One subsystem of filtered-Reactions.tbl (DriesClose/Validation-PaRMMoSaHN), a genome-scale metabolic model of an organism or community that the file does not name: 4 reactions and 3 genes.

reaction | equation | compartment | EC | gene rule | PMID
AMP:diphosphate phospho-D-ribosyltransferase | PRPP + Adenine -> H+ + AMP + PPi | cytosol | 2.4.2.8 | NOEMGP_12715 or NOEMGP_18000 | -
GMP:diphosphate 5-phospho-alpha-D-ribosyltransferase | PRPP + Guanine -> H+ + PPi + GMP | cytosol | 2.4.2.22 | NOEMGP_08890 or NOEMGP_12715 or NOEMGP_18000 | -
1-(5'-Phosphoribosyl)-5-amino-4-imidazolecarboxamide:pyrophosphate phosphoribosyltransferase | PRPP + 5-Amino-4-imidazolecarboxyamide -> H+ + PPi + AICAR | cytosol | 2.4.2.7 | NOEMGP_18000 | -
adenine phosphoribosyltransferase | H+ + PPi + AICAR <-> PRPP + C04051 | cytosol | 2.4.2.7 | NOEMGP_18000 | -

Subsystem: (aminomethyl)phosphonate degradation